EMBL GEMs Blautia hydrogenotrophica DSM 10507: Cell Envelope Biosynthesis
Organism: Blautia hydrogenotrophica DSM 10507
97 reactions and 31 genes.
The model file names no subsystems; reactions are grouped by the subsystem or pathway that their identifiers have in BiGG, VMH, KEGG or MetaCyc, so a group may be only a fragment of its pathway.

- Acetoacetyl-ACP + H+ + Nicotinamide adenine dinucleotide phosphate - reduced ⇌ (3R)-3-Hydroxyacyl-[acyl-carrier protein] + Nicotinamide adenine dinucleotide phosphate in the cytosol. 3-oxoacyl-[acyl-carrier-protein] reductase (n-C4:0) (EC 1.1.1.100), encoded by fabG or BLHYD_RS04555.
- (3R)-3-Hydroxyacyl-[acyl-carrier protein] → But-2-enoyl-[acyl-carrier protein] + H2O in the cytosol. 3-hydroxyacyl-[acyl-carrier-protein] dehydratase (n-C4:0) (EC 4.2.1.58), encoded by fabZ.
- But-2-enoyl-[acyl-carrier protein] + H+ + Nicotinamide adenine dinucleotide - reduced → Butyryl-ACP (n-C4:0ACP) + Nicotinamide adenine dinucleotide in the cytosol. Enoyl-[acyl-carrier-protein] reductase (NADH) (n-C4:0) (EC 2.3.1.-), no gene assigned.
- Butyryl-ACP (n-C4:0ACP) + H+ + Malonyl-[acyl-carrier protein] → 3-Oxohexanoyl-[acyl-carrier protein] + Acyl carrier protein + CO2 in the cytosol. 3-oxoacyl-[acyl-carrier-protein] synthase (n-C6:0) (EC 2.3.1.86), encoded by BLHYD_RS06560 or fabF.
- 3-Oxohexanoyl-[acyl-carrier protein] + H+ + Nicotinamide adenine dinucleotide phosphate - reduced ⇌ (R)-3-Hydroxyhexanoyl-[acyl-carrier protein] + Nicotinamide adenine dinucleotide phosphate in the cytosol. 3-oxoacyl-[acyl-carrier-protein] reductase (n-C6:0) (EC 2.3.1.86), encoded by fabG or BLHYD_RS04555.
- (R)-3-Hydroxyhexanoyl-[acyl-carrier protein] → H2O + Trans-Hex-2-enoyl-[acyl-carrier protein] in the cytosol. 3-hydroxyacyl-[acyl-carrier-protein] dehydratase (n-C6:0) (EC 4.2.1.59), encoded by fabZ.
- H+ + Nicotinamide adenine dinucleotide - reduced + Trans-Hex-2-enoyl-[acyl-carrier protein] → Hexanoyl-ACP (n-C6:0ACP) + Nicotinamide adenine dinucleotide in the cytosol. Enoyl-[acyl-carrier-protein] reductase (NADH) (n-C6:0) (EC 2.3.1.-), no gene assigned.
- H+ + Hexanoyl-ACP (n-C6:0ACP) + Malonyl-[acyl-carrier protein] → 3-Oxooctanoyl-[acyl-carrier protein] + Acyl carrier protein + CO2 in the cytosol. 3-oxoacyl-[acyl-carrier-protein] synthase (n-C8:0) (EC 2.3.1.86), encoded by BLHYD_RS06560 or fabF.
- 3-Oxooctanoyl-[acyl-carrier protein] + H+ + Nicotinamide adenine dinucleotide phosphate - reduced ⇌ (R)-3-Hydroxyoctanoyl-[acyl-carrier protein] + Nicotinamide adenine dinucleotide phosphate in the cytosol. 3-oxoacyl-[acyl-carrier-protein] reductase (n-C8:0) (EC 2.3.1.86), encoded by fabG or BLHYD_RS04555.
- (R)-3-Hydroxyoctanoyl-[acyl-carrier protein] → H2O + Trans-Oct-2-enoyl-[acyl-carrier protein] in the cytosol. 3-hydroxyacyl-[acyl-carrier-protein] dehydratase (n-C8:0) (EC 4.2.1.59), encoded by fabZ.
- H+ + Nicotinamide adenine dinucleotide - reduced + Trans-Oct-2-enoyl-[acyl-carrier protein] → Nicotinamide adenine dinucleotide + Octanoyl-ACP (n-C8:0ACP) in the cytosol. Enoyl-[acyl-carrier-protein] reductase (NADH) (n-C8:0) (EC 2.3.1.-), no gene assigned.
- H+ + Malonyl-[acyl-carrier protein] + Octanoyl-ACP (n-C8:0ACP) → 3-Oxodecanoyl-[acyl-carrier protein] + Acyl carrier protein + CO2 in the cytosol. 3-oxoacyl-[acyl-carrier-protein] synthase (n-C10:0) (EC 2.3.1.86), encoded by BLHYD_RS06560 or fabF.
- 3-Oxodecanoyl-[acyl-carrier protein] + H+ + Nicotinamide adenine dinucleotide phosphate - reduced ⇌ (R)-3-Hydroxydecanoyl-[acyl-carrier protein] + Nicotinamide adenine dinucleotide phosphate in the cytosol. 3-oxoacyl-[acyl-carrier-protein] reductase (n-C10:0) (EC 2.3.1.86), encoded by fabG or BLHYD_RS04555.
- (R)-3-Hydroxydecanoyl-[acyl-carrier protein] → H2O + Trans-Dec-2-enoyl-[acyl-carrier protein] in the cytosol. 3-hydroxyacyl-[acyl-carrier-protein] dehydratase (n-C10:0) (EC 4.2.1.59), encoded by fabZ.
- Trans-Dec-2-enoyl-[acyl-carrier protein] ⇌ Cis-dec-3-enoyl-[acyl-carrier protein] (n-C10:1) in the cytosol. Trans-2-decenoyl-ACP isomerase, no gene assigned.
- Cis-dec-3-enoyl-[acyl-carrier protein] (n-C10:1) + H+ + Malonyl-[acyl-carrier protein] → 3-oxo-cis-dodec-5-enoyl-[acyl-carrier protein] + Acyl carrier protein + CO2 in the cytosol. 3-oxoacyl-[acyl-carrier-protein] synthase (n-C12:1) (EC 2.3.1.41), encoded by BLHYD_RS06560 or fabF.
- 3-oxo-cis-dodec-5-enoyl-[acyl-carrier protein] + H+ + Nicotinamide adenine dinucleotide phosphate - reduced → (R)-3-hydroxy-cis-dodec-5-enoyl-[acyl-carrier protein] + Nicotinamide adenine dinucleotide phosphate in the cytosol. 3-oxoacyl-[acyl-carrier-protein] reductase (n-C12:1) (EC 1.1.1.100), encoded by fabG or BLHYD_RS04555.
- (R)-3-hydroxy-cis-dodec-5-enoyl-[acyl-carrier protein] → H2O + Trans-3-cis-5-dodecenoyl-[acyl-carrier protein] in the cytosol. 3-hydroxyacyl-[acyl-carrier-protein] dehydratase (n-C12:1) (EC 4.2.1.61), encoded by fabZ.
- H+ + Nicotinamide adenine dinucleotide - reduced + Trans-3-cis-5-dodecenoyl-[acyl-carrier protein] → Cis-dodec-5-enoyl-[acyl-carrier protein] (n-C12:1) + Nicotinamide adenine dinucleotide in the cytosol. Enoyl-[acyl-carrier-protein] reductase (NADH) (n-C12:1) (EC 1.3.1.9), no gene assigned.
- Cis-dodec-5-enoyl-[acyl-carrier protein] (n-C12:1) + H+ + Malonyl-[acyl-carrier protein] → 3-oxo-cis-myristol-7-eoyl-[acyl-carrier protein] + Acyl carrier protein + CO2 in the cytosol. 3-oxoacyl-[acyl-carrier-protein] synthase (n-C14:1) (EC 2.3.1.41), encoded by BLHYD_RS06560 or fabF.
- 3-oxo-cis-myristol-7-eoyl-[acyl-carrier protein] + H+ + Nicotinamide adenine dinucleotide phosphate - reduced → (R)-3-hydroxy-cis-myristol-7-eoyl-[acyl-carrier protein] + Nicotinamide adenine dinucleotide phosphate in the cytosol. 3-oxoacyl-[acyl-carrier-protein] reductase (n-C14:1) (EC 1.1.1.100), encoded by fabG or BLHYD_RS04555.
- (R)-3-hydroxy-cis-myristol-7-eoyl-[acyl-carrier protein] → H2O + Trans-3-cis-7-myristoleoyl-[acyl-carrier protein] in the cytosol. 3-hydroxyacyl-[acyl-carrier-protein] dehydratase (n-C14:1) (EC 4.2.1.61), encoded by fabZ.
- H+ + Nicotinamide adenine dinucleotide - reduced + Trans-3-cis-7-myristoleoyl-[acyl-carrier protein] → Nicotinamide adenine dinucleotide + Cis-tetradec-7-enoyl-[acyl-carrier protein] (n-C14:1) in the cytosol. Enoyl-[acyl-carrier-protein] reductase (NADH) (n-C14:1) (EC 1.3.1.9), no gene assigned.
- H+ + Malonyl-[acyl-carrier protein] + Cis-tetradec-7-enoyl-[acyl-carrier protein] (n-C14:1) → 3-oxo-cis-palm-9-eoyl-[acyl-carrier protein] + Acyl carrier protein + CO2 in the cytosol. 3-oxoacyl-[acyl-carrier-protein] synthase (n-C16:1) (EC 2.3.1.41), encoded by BLHYD_RS06560 or fabF.
- 3-oxo-cis-palm-9-eoyl-[acyl-carrier protein] + H+ + Nicotinamide adenine dinucleotide phosphate - reduced → (R)-3-hydroxy-cis-palm-9-eoyl-[acyl-carrier protein] + Nicotinamide adenine dinucleotide phosphate in the cytosol. 3-oxoacyl-[acyl-carrier-protein] reductase (n-C16:1) (EC 1.1.1.100), encoded by fabG or BLHYD_RS04555.
- (R)-3-hydroxy-cis-palm-9-eoyl-[acyl-carrier protein] → H2O + Trans-3-cis-9-palmitoleoyl-[acyl-carrier protein] in the cytosol. 3-hydroxyacyl-[acyl-carrier-protein] dehydratase (n-C16:1) (EC 4.2.1.61), encoded by fabZ.
- H+ + Nicotinamide adenine dinucleotide phosphate - reduced + Trans-3-cis-9-palmitoleoyl-[acyl-carrier protein] → Cis-hexadec-9-enoyl-[acyl-carrier protein] (n-C16:1) + Nicotinamide adenine dinucleotide phosphate in the cytosol. Enoyl-[acyl-carrier-protein] reductase (NADPH) (n-C16:1) (EC 1.3.1.10), no gene assigned.
- H+ + Cis-hexadec-9-enoyl-[acyl-carrier protein] (n-C16:1) + Malonyl-[acyl-carrier protein] → 3-oxo-cis-vacc-11-enoyl-[acyl-carrier protein] + Acyl carrier protein + CO2 in the cytosol. 3-oxoacyl-[acyl-carrier-protein] synthase (n-C18:1) (EC 2.3.1.179), encoded by BLHYD_RS06560 or fabF.
- 3-oxo-cis-vacc-11-enoyl-[acyl-carrier protein] + H+ + Nicotinamide adenine dinucleotide phosphate - reduced → (R)-3-hydroxy-cis-vacc-11-enoyl-[acyl-carrier protein] + Nicotinamide adenine dinucleotide phosphate in the cytosol. 3-oxoacyl-[acyl-carrier-protein] reductase (n-C18:1) (EC 1.1.1.100), encoded by fabG or BLHYD_RS04555.
- (R)-3-hydroxy-cis-vacc-11-enoyl-[acyl-carrier protein] → H2O + Trans-3-cis-11-vacceoyl-[acyl-carrier protein] in the cytosol. 3-hydroxyacyl-[acyl-carrier-protein] dehydratase (n-C18:1) (EC 4.2.1.61), encoded by fabZ.
- H+ + Nicotinamide adenine dinucleotide phosphate - reduced + Trans-3-cis-11-vacceoyl-[acyl-carrier protein] → Nicotinamide adenine dinucleotide phosphate + Cis-octadec-11-enoyl-[acyl-carrier protein] (n-C18:1) in the cytosol. Enoyl-[acyl-carrier-protein] reductase (NADPH) (n-C18:1) (EC 1.3.1.10), no gene assigned.
- Acyl carrier protein + ATP + Tetradecanoate (n-C14:0) → AMP + Myristoyl-ACP (n-C14:0ACP) + Diphosphate in the cytosol. Acyl-[acyl-carrier-protein] synthetase (n-C14:0) (EC 6.2.1.20), no gene assigned.
- H+ + Malonyl-[acyl-carrier protein] + Myristoyl-ACP (n-C14:0ACP) → 3-Oxohexadecanoyl-[acyl-carrier protein] + Acyl carrier protein + CO2 in the cytosol. 3-oxoacyl-[acyl-carrier-protein] synthase (n-C16:0) (EC 2.3.1.86), encoded by BLHYD_RS06560 or fabF.
- 3-Oxohexadecanoyl-[acyl-carrier protein] + H+ + Nicotinamide adenine dinucleotide phosphate - reduced ⇌ R-3-hydroxypalmitoyl-[acyl-carrier protein] + Nicotinamide adenine dinucleotide phosphate in the cytosol. 3-oxoacyl-[acyl-carrier-protein] reductase (n-C16:0) (EC 2.3.1.86), encoded by fabG or BLHYD_RS04555.
- R-3-hydroxypalmitoyl-[acyl-carrier protein] → H2O + Trans-Hexadec-2-enoyl-[acyl-carrier protein] in the cytosol. 3-hydroxyacyl-[acyl-carrier-protein] dehydratase (n-C16:0) (EC 4.2.1.59), encoded by fabZ.
- H+ + Nicotinamide adenine dinucleotide - reduced + Trans-Hexadec-2-enoyl-[acyl-carrier protein] → Nicotinamide adenine dinucleotide + Palmitoyl-ACP (n-C16:0ACP) in the cytosol. Enoyl-[acyl-carrier-protein] reductase (NADH) (n-C16:0) (EC 1.3.1.9), no gene assigned.
- H+ + Malonyl-[acyl-carrier protein] + Palmitoyl-ACP (n-C16:0ACP) → 3-Oxooctadecanoyl-[acyl-carrier protein] + Acyl carrier protein + CO2 in the cytosol. 3-oxoacyl-[acyl-carrier-protein] synthase (n-C18:0) (EC 2.3.1.41), encoded by BLHYD_RS06560 or fabF.
- 3-Oxooctadecanoyl-[acyl-carrier protein] + H+ + Nicotinamide adenine dinucleotide phosphate - reduced ⇌ (R)-3-Hydroxyoctadecanoyl-[acyl-carrier protein] + Nicotinamide adenine dinucleotide phosphate in the cytosol. 3-oxoacyl-[acyl-carrier-protein] reductase (n-C18:0) (EC 1.1.1.100), encoded by fabG or BLHYD_RS04555.
- (R)-3-Hydroxyoctadecanoyl-[acyl-carrier protein] → H2O + Trans-octadec-2-enoyl-[acyl-carrier protein] in the cytosol. 3-hydroxyacyl-[acyl-carrier-protein] dehydratase (n-C18:0) (EC 4.2.1.61), encoded by fabZ.
- H+ + Nicotinamide adenine dinucleotide - reduced + Trans-octadec-2-enoyl-[acyl-carrier protein] → Nicotinamide adenine dinucleotide + Octadecanoyl-ACP (n-C18:0ACP) in the cytosol. Enoyl-[acyl-carrier-protein] reductase (NADH) (n-C18:0) (EC 1.3.1.9), no gene assigned.
- Acyl carrier protein + ATP + Hexadecanoate (n-C16:0) → AMP + Palmitoyl-ACP (n-C16:0ACP) + Diphosphate in the cytosol. Acyl-[acyl-carrier-protein] synthetase  (n-C16:0) (EC 6.2.1.20), no gene assigned.
- Acyl carrier protein + ATP + Hexadecenoate (n-C16:1) → AMP + Cis-hexadec-9-enoyl-[acyl-carrier protein] (n-C16:1) + Diphosphate in the cytosol. Acyl-[acyl-carrier-protein] synthetase  (n-C16:1), no gene assigned.
- Acyl carrier protein + ATP + Octadecenoate (n-C18:1) → AMP + Cis-octadec-11-enoyl-[acyl-carrier protein] (n-C18:1) + Diphosphate in the cytosol. Acyl-[acyl-carrier-protein] synthetase  (n-C18:1), no gene assigned.
- Acyl carrier protein + ATP + Octadecanoate (n-C18:0) → AMP + Octadecanoyl-ACP (n-C18:0ACP) + Diphosphate in the cytosol. Acyl-[acyl-carrier-protein] synthetase  (n-C18:0) (EC 6.2.1.20), no gene assigned.
- Acyl carrier protein + ATP + Dodecanoate (n-C12:0) → AMP + Dodecanoyl-ACP (n-C12:0ACP) + Diphosphate in the cytosol. Acyl-[acyl-carrier-protein] synthetase  (n-C12:0) (EC 6.2.1.), no gene assigned.
- Dodecanoyl-ACP (n-C12:0ACP) + H+ + Malonyl-[acyl-carrier protein] → 3-Oxotetradecanoyl-[acyl-carrier protein] + Acyl carrier protein + CO2 in the cytosol. 3-oxoacyl-[acyl-carrier-protein] synthase (n-C14:0) (EC 2.3.1.86), encoded by BLHYD_RS06560 or fabF.
- 3-Oxotetradecanoyl-[acyl-carrier protein] + H+ + Nicotinamide adenine dinucleotide phosphate - reduced ⇌ (R)-3-Hydroxytetradecanoyl-[acyl-carrier protein] + Nicotinamide adenine dinucleotide phosphate in the cytosol. 3-oxoacyl-[acyl-carrier-protein] reductase (n-C14:0) (EC 2.3.1.86), encoded by fabG or BLHYD_RS04555.
- (R)-3-Hydroxytetradecanoyl-[acyl-carrier protein] → H2O + Trans-Tetradec-2-enoyl-[acyl-carrier protein] in the cytosol. 3-hydroxyacyl-[acyl-carrier-protein] dehydratase (n-C14:0) (EC 4.2.1.59), encoded by fabZ.
- H+ + Nicotinamide adenine dinucleotide phosphate - reduced + Trans-Tetradec-2-enoyl-[acyl-carrier protein] → Myristoyl-ACP (n-C14:0ACP) + Nicotinamide adenine dinucleotide phosphate in the cytosol. Enoyl-[acyl-carrier-protein] reductase (NADPH) (n-C14:0) (EC 2.3.1.86), no gene assigned.
- H2O + Octanoyl-ACP (n-C8:0ACP) → Acyl carrier protein + H+ + Octanoate (n-C8:0) in the cytosol. Fatty-acyl-ACP hydrolase (EC 3.1.2.21), no gene assigned.
- Decanoyl-ACP (n-C10:0ACP) + H+ + Malonyl-[acyl-carrier protein] → 3-Oxododecanoyl-[acyl-carrier protein] + Acyl carrier protein + CO2 in the cytosol. 3-oxoacyl-[acyl-carrier-protein] synthase (n-C12:0) (EC 2.3.1.86), encoded by BLHYD_RS06560 or fabF.
- 3-Oxododecanoyl-[acyl-carrier protein] + H+ + Nicotinamide adenine dinucleotide phosphate - reduced ⇌ (R)-3-Hydroxydodecanoyl-[acyl-carrier protein] + Nicotinamide adenine dinucleotide phosphate in the cytosol. 3-oxoacyl-[acyl-carrier-protein] reductase (n-C12:0) (EC 2.3.1.86), encoded by fabG or BLHYD_RS04555.
- (R)-3-Hydroxydodecanoyl-[acyl-carrier protein] → H2O + Trans-Dodec-2-enoyl-[acyl-carrier protein] in the cytosol. 3-hydroxyacyl-[acyl-carrier-protein] dehydratase (n-C12:0) (EC 4.2.1.59), encoded by fabZ.
- H+ + Nicotinamide adenine dinucleotide - reduced + Trans-Dodec-2-enoyl-[acyl-carrier protein] → Dodecanoyl-ACP (n-C12:0ACP) + Nicotinamide adenine dinucleotide in the cytosol. Enoyl-[acyl-carrier-protein] reductase (NADH) (n-C12:0) (EC 2.3.1.-), no gene assigned.
- 2 D-Alanine + ATP ⇌ ADP + D-Alanyl-D-alanine + H+ + Phosphate in the cytosol. D-alanine-D-alanine ligase (reversible) (EC 6.3.2.4), encoded by BLHYD_RS15340.
- D-Alanyl-D-alanine + ATP + UDP-N-acetylmuramoyl-L-alanyl-D-gamma-glutamyl-meso-2,6-diaminopimelate → ADP + H+ + Phosphate + UDP-N-acetylmuramoyl-L-alanyl-D-glutamyl-meso-2,6-diaminopimeloyl-D-alanyl-D-alanine in the cytosol. UDP-N-acetylmuramoyl-L-alanyl-D-glutamyl-meso-2,6-diaminopimeloyl-D-alanyl-D-alanine synthetase (EC 6.3.2.10), encoded by BLHYD_RS15335.
- Undecaprenyl phosphate + UDP-N-acetylmuramoyl-L-alanyl-D-glutamyl-meso-2,6-diaminopimeloyl-D-alanyl-D-alanine → Undecaprenyl-diphospho-N-acetylmuramoyl-L-alanyl-D-glutamyl-meso-2,6-diaminopimeloyl-D-alanyl-D-alanine + UMP in the cytosol. Phospho-N-acetylmuramoyl-pentapeptide-transferase (meso-2,6-diaminopimelate) (EC 2.7.8.13), encoded by mraY.
- UDP-N-acetyl-D-glucosamine + Undecaprenyl-diphospho-N-acetylmuramoyl-L-alanyl-D-glutamyl-meso-2,6-diaminopimeloyl-D-alanyl-D-alanine → H+ + Undecaprenyl-diphospho-N-acetylmuramoyl-(N-acetylglucosamine)-L-ala-D-glu-meso-2,6-diaminopimeloyl-D-ala-D-ala + UDP in the cytosol. UDP-N-acetylglucosamine-N-acetylmuramyl-(pentapeptide)pyrophosphoryl-undecaprenol N-acetylglucosamine transferase (EC 2.4.1.227), encoded by BLHYD_RS01555.
- H2O + Hexanoyl-CoA (n-C6:0CoA) → Coenzyme A + H+ + Hexanoate (n-C6:0) in the cytosol. Fatty-acid-CoA thioesterase (hexanoate), no gene assigned.
- ATP [cytosol] + Coenzyme A [cytosol] + H+ [periplasm] + Tetradecenoate (n-C14:1) [periplasm] → AMP [cytosol] + H+ [cytosol] + Diphosphate [cytosol] + Tetradecenoyl-CoA (n-C14:1CoA) [cytosol]. Fatty-acid-CoA ligase (tetradecenoate transport via vectoral Co-A coupling), no gene assigned.
- H2O + Tetradecenoyl-CoA (n-C14:1CoA) → Coenzyme A + H+ + Tetradecenoate (n-C14:1) in the cytosol. Fatty-acid-CoA thioesterase (tetradecenoate), no gene assigned.
- ATP [cytosol] + Coenzyme A [cytosol] + H+ [periplasm] + Hexadecenoate (n-C16:1) [periplasm] → AMP [cytosol] + H+ [cytosol] + Hexadecenoyl-CoA (n-C16:1CoA) [cytosol] + Diphosphate [cytosol]. Fatty-acid-CoA ligase (hexadecenoate transport via vectoral Co-A coupling), no gene assigned.
- H2O + Hexadecenoyl-CoA (n-C16:1CoA) → Coenzyme A + H+ + Hexadecenoate (n-C16:1) in the cytosol. Fatty-acid-CoA thioesterase (hexadecenoate), no gene assigned.
- ATP [cytosol] + Coenzyme A [cytosol] + H+ [periplasm] + Octanoate (n-C8:0) [periplasm] → AMP [cytosol] + H+ [cytosol] + Octanoyl-CoA (n-C8:0CoA) [cytosol] + Diphosphate [cytosol]. Fatty-acid-CoA ligase (octanoate transport via vectoral Co-A coupling), no gene assigned.
- H2O + Octanoyl-CoA (n-C8:0CoA) → Coenzyme A + H+ + Octanoate (n-C8:0) in the cytosol. Fatty-acid-CoA thioesterase (octanoate), no gene assigned.
- Acetyl-CoA + D-Glucosamine 1-phosphate → N-Acetyl-D-glucosamine 1-phosphate + Coenzyme A + H+ in the cytosol. Glucosamine-1-phosphate N-acetyltransferase (EC 2.3.1.157), encoded by BLHYD_RS08815.
- N-Acetyl-D-glucosamine 1-phosphate + H+ + UTP → Diphosphate + UDP-N-acetyl-D-glucosamine in the cytosol. UDP-N-acetylglucosamine diphosphorylase (EC 2.7.7.23), encoded by BLHYD_RS08815.
- Phosphoenolpyruvate + UDP-N-acetyl-D-glucosamine → Phosphate + UDP-N-acetyl-3-O-(1-carboxyvinyl)-D-glucosamine in the cytosol. UDP-N-acetylglucosamine 1-carboxyvinyltransferase (EC 2.5.1.7), encoded by murA or BLHYD_RS00060.
- H+ + Nicotinamide adenine dinucleotide phosphate - reduced + UDP-N-acetyl-3-O-(1-carboxyvinyl)-D-glucosamine → Nicotinamide adenine dinucleotide phosphate + UDP-N-acetylmuramate in the cytosol. UDP-N-acetylenolpyruvoylglucosamine reductase (EC 1.3.1.98), encoded by murB.
- L-Alanine + ATP + UDP-N-acetylmuramate → ADP + H+ + Phosphate + UDP-N-acetylmuramoyl-L-alanine in the cytosol. UDP-N-acetylmuramoyl-L-alanine synthetase (EC 6.3.2.8), encoded by murC.
- ATP + D-Glutamate + UDP-N-acetylmuramoyl-L-alanine → ADP + H+ + Phosphate + UDP-N-acetylmuramoyl-L-alanyl-D-glutamate in the cytosol. UDP-N-acetylmuramoyl-L-alanyl-D-glutamate synthetase (EC 6.3.2.9), encoded by murD.
- Meso-2,6-Diaminoheptanedioate + ATP + UDP-N-acetylmuramoyl-L-alanyl-D-glutamate → ADP + H+ + Phosphate + UDP-N-acetylmuramoyl-L-alanyl-D-gamma-glutamyl-meso-2,6-diaminopimelate in the cytosol. UDP-N-acetylmuramoyl-L-alanyl-D-glutamyl-meso-2,6-diaminopimelate synthetase (EC 6.3.2.13), encoded by BLHYD_RS05285 or BLHYD_RS13890.
- CTP + D-Glucose 1-phosphate + H+ ⇌ Diphosphate + CDP-glucose in the cytosol. Alpha-D-glucose cytidylyltransferase (EC 2.7.7.33), no gene assigned.
- CDP-glucose → H2O + CDP-4-dehydro-6-deoxy-D-glucose in the cytosol. CDP glucose 4 6 dehydratase (EC 4.2.1.45), no gene assigned.
- H+ + Nicotinamide adenine dinucleotide - reduced + CDP-4-dehydro-6-deoxy-D-glucose → H2O + Nicotinamide adenine dinucleotide + CDP-4-dehydro-3-6-dideoxy-D-glucose in the cytosol. CDP 4 dehydro 6 deoxyglucose reductase, no gene assigned.
- H+ + Nicotinamide adenine dinucleotide - reduced + CDP-4-dehydro-3-6-dideoxy-D-glucose → Nicotinamide adenine dinucleotide + CDP-abequose in the cytosol. CDP abequose synthase, no gene assigned.
- CDP-abequose + Undecaprenyl diphosphate galactose-rhamnose-mannose → CDP + H+ + Undecaprenyl diphosphate galactose-rhamnose-mannose-abequose in the cytosol. Abequosyl transferase, no gene assigned.
- Acetyl-CoA + Undecaprenyl diphosphate galactose-rhamnose-mannose-abequose → Coenzyme A + Undecaprenyl diphosphate galactose-rhamnose-mannose-abequose-acetyl in the cytosol. O-antigen Acetyl-Transferase, no gene assigned.
- DTTP + D-Glucose 1-phosphate + H+ → DTDPglucose + Diphosphate in the cytosol. Glucose-1-phosphate thymidylyltransferase (EC 2.7.7.24), encoded by rfbA.
- DTDPglucose → DTDP-4-dehydro-6-deoxy-D-glucose + H2O in the cytosol. DTDPglucose 4,6-dehydratase (EC 4.2.1.46), encoded by BLHYD_RS00780 or WP_040350788.1.
- DTDP-4-dehydro-6-deoxy-D-glucose → DTDP-4-dehydro-6-deoxy-L-mannose in the cytosol. DTDP-4-dehydrorhamnose 3,5-epimerase (EC 5.1.3.13), encoded by rfbC.
- DTDP-4-dehydro-6-deoxy-L-mannose + H+ + Nicotinamide adenine dinucleotide phosphate - reduced → DTDP-L-rhamnose + Nicotinamide adenine dinucleotide phosphate in the cytosol. DTDP-4-dehydrorhamnose reductase (EC 1.1.1.133), encoded by rfbD.
- DTDP-L-rhamnose + Undecaprenyl diphosphate galactose → DTDP + H+ + Undecaprenyl diphosphate galactose-rhamnose in the cytosol. Rhamnosyl transferase, no gene assigned.
- GDP-D-mannose + Undecaprenyl diphosphate galactose-rhamnose → GDP + H+ + Undecaprenyl diphosphate galactose-rhamnose-mannose in the cytosol. Mannosyl transferase, no gene assigned.
- D-Fructose 6-phosphate + L-Glutamine → D-Glucosamine 6-phosphate + L-Glutamate in the cytosol. Glutamine-fructose-6-phosphate transaminase (EC 2.6.1.16), encoded by glmS.
- D-Glucosamine 1-phosphate ⇌ D-Glucosamine 6-phosphate in the cytosol. Phosphoglucosamine mutase (EC 5.4.2.10), encoded by glmM.
- D-Glutamate ⇌ L-Glutamate in the cytosol. Glutamate racemase (EC 5.1.1.3), encoded by murI.
- GDP + H+ + D-Mannose 1-phosphate → GDP-D-mannose + Phosphate in the cytosol. Mannose-1-phosphate guanylyltransferase (GDP) (EC 2.7.7.22), no gene assigned.
- H2O + Two disacharide linked murein units, pentapeptide crosslinked tetrapeptide (A2pm->D-ala) (middle of chain) → D-Alanine + Two disacharide linked murein units, tetrapeptide corsslinked tetrapeptide (A2pm->D-ala) (middle of chain) in the extracellular space. Murein D,D-carboxypeptidase (murein5px4p) (periplasm) (EC 3.4.16.4), encoded by BLHYD_RS08755 or WP_005952405.1.
- H2O + Three disacharide linked murein units (pentapeptide crosslinked tetrapeptide (A2pm->D-ala) tetrapeptide corsslinked tetrapeptide (A2pm->D-ala)) (middle of chain) → D-Alanine + Three disacharide linked murein units (tetrapeptide crosslinked tetrapeptide (A2pm->D-ala) & tetrapeptide corsslinked tetrapeptide (A2pm->D-ala)) (middle of chain) in the extracellular space. Murein D,D-carboxypeptidase (murein5px4px4p) (periplasm) (EC 3.4.16.4), encoded by BLHYD_RS08755 or WP_005952405.1.
- H2O + Two linked disacharide pentapeptide murein units (uncrosslinked, middle of chain) → D-Alanine + Two linked disacharide pentapeptide and tetrapeptide murein units (uncrosslinked, middle of chain) in the extracellular space. Murein D,D-carboxypeptidase (murein5p5p) (periplasm) (EC 3.4.16.4), encoded by BLHYD_RS08755 or WP_005952405.1.
- H2O + Two linked disacharide pentapeptide and tetrapeptide murein units (uncrosslinked, middle of chain) → D-Alanine + Two linked disacharide tetrapeptide murein units (uncrosslinked, middle of chain) in the extracellular space. Murein D,D-carboxypeptidase (murein5p4p) (periplasm) (EC 3.4.16.4), encoded by BLHYD_RS08755 or WP_005952405.1.
- H2O + Two linked disacharide pentapeptide and tripeptide murein units (uncrosslinked, middle of chain) → D-Alanine + Two linked disacharide tetrapeptide and tripeptide murein units (uncrosslinked, middle of chain) in the extracellular space. Murein D,D-carboxypeptidase (murein5p3p) (periplasm) (EC 3.4.16.4), encoded by BLHYD_RS08755 or WP_005952405.1.
- H2O + Undecaprenyl diphosphate → H+ + Phosphate + Undecaprenyl phosphate in the cytosol. Undecaprenyl-diphosphatase, encoded by BLHYD_RS13910 or WP_040350353.1.
- 2 H+ + Undecaprenyl phosphate + UDPgalactose → UMP + Undecaprenyl diphosphate galactose in the cytosol. Undecaprenol-phosphate galactosephosphotransferase, no gene assigned.
- H2O + Undecaprenyl diphosphate → H+ + Phosphate + Undecaprenyl phosphate in the extracellular space. Undecaprenyl-diphosphatase (periplasm), encoded by BLHYD_RS13910 or WP_040350353.1.
- H2O + 2 Nicotinamide adenine dinucleotide + UDPglucose → 3 H+ + 2 Nicotinamide adenine dinucleotide - reduced + UDP-D-glucuronate in the cytosol. UDPglucose 6-dehydrogenase (EC 1.1.1.22), encoded by BLHYD_RS06065 or BLHYD_RS06110.

Genes: fabZ, fabG, BLHYD_RS04555, BLHYD_RS06560, fabF, BLHYD_RS15340, BLHYD_RS08815, rfbA, glmS, murI, BLHYD_RS08755, WP_005952405.1, mraY, glmM, rfbC, rfbD, BLHYD_RS00780, WP_040350788.1, BLHYD_RS05285, BLHYD_RS13890, murA, BLHYD_RS00060, BLHYD_RS01555, murD, murC, murB, BLHYD_RS13910, WP_040350353.1, BLHYD_RS06065, BLHYD_RS06110, BLHYD_RS15335